Exchange and demand reactions in Phenylobacterium zucineum
Subsystem of Phenylobacterium-zucineum (paromita98/RECONSTRUCTION-OF-GENOME-SCALE-METABOLIC-MODEL), a genome-scale metabolic model of Phenylobacterium zucineum. It holds 171 reactions.

Boundary reactions, extracellular space, both ways: Phosphate; Mn2+; Zn2+; Sulfate; Co2+; Nitrate; fe3; Na+; H+; NH3; Ca2+; Cu2+; Fe2+; K+; Molybdate; Cl-; Mg; H2O; CO2; O2.

Boundary reactions, extracellular space, leaves the system: L-Glutamate; D-Glucose; Heme; L-Lysine; L-Aspartate; L-Arginine; L-Glutamine; Ornithine; Choline; Galactose; Putrescine; L-Histidine; L-Proline; Xylose; L-Valine; L-Threonine; Maltose; L-Arabinose; Ni2+; Spermidine; H2S2O3; Carnitine; BET; Ferrichrome; crotonobetaine; L-Malate; Citrate; L-Methionine; L-Cysteine; Pyruvate; Glycolate; Acetate; 2-Oxoglutarate; Arsenite; Cd2+; chromate; Formate; Fumarate; GLCN; Glucuronate; Glycine; L-Inositol; L-Lactate; D-Mannose; Nitrite; PPi; Puromycin; Salicin; Sorbitol; Succinate; D-Galacturonate; L-Alanine; L-Asparagine; D-Lactate; Decanoate; ddca; Myristic acid; tetradecenoate; Palmitate; hexadecenoate; ocdca; octadecenoate; Hexanoate; octanoate; Hg2+; LACT; Maltotetraose; TRHL; Thiamin; Sucrose; D-Fructose; Pb; D-Arabinose; CoA; Maltoheptaose; L-Serine; Nicotinamide; Benzoate; GLUM; Glycerol; Xylitol; Taurine; Itaconate; D-Mannitol; Agmatine; CELB; Cytochrome c3+; Ubiquinol-8; Cytochrome c2+; Ubiquinone-8; NADP; mql7; Menaquinone 7; methymenaquinol 7; methylmenaquinone 7; Arsenate; GABA; Oxalate; GTP; Deoxycholate; Maltotridecaose-e0; Maltooctaose-e0; Maltohexaose-e0; Maltoundecaose-e0; Cholate; (5beta,7alpha,12alpha)-7,12-dihydroxy-3-oxocholan-24-oate; (3beta,5beta,7alpha,12alpha)-3,7,12-trihydroxycholan-24-oate; Cellulose-e0; Xylan-b-1-4-e0; Xylooligo-b-1-4-e0; 5-Methylthio-D-ribose; Propionate; Urea; (R)-1,2-Propanediol; 1,2-Propanediol; Acetaldehyde; HCN; DMSO; Methyl sulfide; Ethanol; Formaldehyde; D-Glyceraldehyde; H2O2; H2S; H2; indol; Nitrous oxide; NO; Propanal; (CH3)3NO; MTTL; Methane; CO; Methanol; N2; hn; n-Butanol; Acetone; 1,3-Propanediol; Butyrate; 3-(1H-indol-3-yl)propanoate; Phenylpropanoate; Phloretate; L-Isoleucine; L-Leucine; L-Tyrosine; 4-Hydroxyphenylacetate; S-Adenosyl-L-methionine; PAN.

Boundary reactions, cytosol, leaves the system: p-Cresol; Biomass.